One subsystem of bin_143 (David-Lee86/min-com-choc), a genome-scale metabolic model of an organism or community that the file does not name: 6 reactions and 4 genes.

reaction | equation | compartment | EC | gene rule | PMID
ATP:GTP 3'-pyrophosphotransferase | ATP + GTP → pppGpp + AMP + H+ | cytosol | - | - | -
guanosine 3'-diphosphate 5'-triphosphate 3'-diphosphatase | pppGpp + H2O → GTP + diphosphate | cytosol | - | - | -
Guanosine 3'-diphosphate 5'-triphosphate 5'-phosphohydrolase | H2O + pppGpp → H+ + phosphate + ppGpp | cytosol | - | (bin_143_contig7_55948_56517_+) or (bin_143_contig2_386789_387454_-) or (bin_143_contig2_387454_388278_-) | -
Guanosine-3',5'-bis(diphosphate) 3'-pyrophosphohydrolase | ppGpp + H2O → diphosphate + GDP | cytosol | - | - | -
GDP diphosphokinase | ATP + GDP → AMP + ppGpp + H+ | cytosol | - | - | -
ATP:nucleoside-diphosphate phosphatransferase | ATP + GDP → ADP + GTP | cytosol | - | bin_143_contig4_93577_93999_- | -

Genes: bin_143_contig4_93577_93999_-, bin_143_contig7_55948_56517_+, bin_143_contig2_386789_387454_-, bin_143_contig2_387454_388278_-

Subsystem: ppGpp biosynthesis